One subsystem of 31753 (SBRG/Pseudomonas_putida_GEMs), a genome-scale metabolic model of an organism or community that the file does not name: 9 reactions and 7 genes.
The model file names no subsystems; reactions are grouped by the subsystem or pathway that their identifiers have in BiGG, VMH, KEGG or MetaCyc, so a group may be only a fragment of its pathway.

1. PE160 desaturase pe C160 pe C161d9, EC 1.14.19.1
   2 H+ + 2 NADPH + 2 O2 + Phosphatidylethanolamine (dihexadecanoyl, n-C16:0) → 4 H2O + 2 NADP+ + Phosphatidylethanolamine (dihexadec-9enoyl, n-C16:1)  (cytosol)
   Genes: PP_0217

2. PG160 desaturase pg C160 pg C161d9, EC 1.14.19.1
   2 H+ + 2 NADPH + 2 O2 + Phosphatidylglycerol (dihexadecanoyl, n-C16:0) → 4 H2O + 2 NADP+ + Phosphatidylglycerol (dihexadec-9-enoyl, n-C16:1)  (cytosol)
   Genes: PP_0217

3. Esterified fatty acid cistrans isomerase pe161
   Phosphatidylethanolamine (dihexadec-9enoyl, n-C16:1) ⇌ Phosphatidylethanolamine dihexadec 9E enoyl n C161 trans  (compartment p)
   Genes: PP_2376

4. Esterified fatty acid cistrans isomerase pe181
   Phosphatidylethanolamine (dioctadec-11-enoyl, n-C18:1) ⇌ Phosphatidylethanolamine dioctadec 11E enoyl n C181 trans  (compartment p)
   Genes: PP_2376

5. Esterified fatty acid cistrans isomerase pg161
   Phosphatidylglycerol (dihexadec-9-enoyl, n-C16:1) ⇌ Phosphatidylglycerol dihexadec 9E enoyl n C161 trans  (compartment p)
   Genes: PP_2376

6. Esterified fatty acid cistrans isomerase pg181
   Phosphatidylglycerol (dioctadec-11-enoyl, n-C18:1) ⇌ Phosphatidylglycerol dioctadec 11E enoyl n C181 trans  (compartment p)
   Genes: PP_2376

7. Esterified fatty acid cistrans isomerase clpn161
   Cardiolipin (tetrahexadec-9-enoyl, n-C16:1) ⇌ Cardiolipin tetrahexadec 9E enoyl n C161 trans  (compartment p)
   Genes: PP_2376

8. Esterified fatty acid cistrans isomerase clpn181
   Cardiolipin (tetraoctadec-11-enoyl, n-C18:1) ⇌ Cardiolipin tetraoctadec 11E enoyl n C181 trans  (compartment p)
   Genes: PP_2376

9. Fatty acid  CoA ligase  decanoate   peroxisomal, EC 6.2.1.3
   ATP + CoA + Decanoate (n-C10:0) → AMP + Decanoyl-CoA (n-C10:0CoA) + Diphosphate  (cytosol)
   Genes: PP_0763 or PP_3553 or PP_4243 or PP_4549 or PP_4550
   MetaNetX MNXR99141

Genes: PP_0217, PP_2376, PP_0763, PP_3553, PP_4243, PP_4549, PP_4550

Subsystem: Fatty acid biosynthesis